Transport, eyespot in Chlamydomonas reinhardtii
Subsystem of iCre1355_mixo (pramotec/GSMN_chlamy), a genome-scale metabolic model of Chlamydomonas reinhardtii. It holds 12 reactions.

1. acetyl-CoA transport (eyespot) (ACCOAts)
   Acetyl-CoA [chloroplast] <=> Acetyl-CoA [eyespot]

2. acetate transport, eyespot (ACts)
   Acetate [chloroplast] <=> Acetate [eyespot]

3. CoA transport (eyespot) (COAts)
   CoA [chloroplast] <=> CoA [eyespot]

4. water transport, eyespot (H2Ots)
   H2O [chloroplast] <=> H2O [eyespot]

5. Hexadecanoate (n-C16:0) transport, eyespot (HDCAts)
   Hexadecanoate (n-C16:0) [chloroplast] <=> Hexadecanoate (n-C16:0) [eyespot]

6. hydrogen transport, eyespot (Hts)
   H+ [chloroplast] <=> H+ [eyespot]

7. nadh transport, eyespot (NADHts)
   NADH [chloroplast] <=> NADH [eyespot]

8. nadph transport, eyespot (NADPHts)
   NADPH [chloroplast] <=> NADPH [eyespot]

9. nadp transport, eyespot (NADPts)
   NADP+ [chloroplast] <=> NADP+ [eyespot]

10. nad transport, eyespot (NADts)
   NAD+ [chloroplast] <=> NAD+ [eyespot]

11. palmitoyl-CoA transport (eyespot) (PMTCOAts)
   Palmitoyl-CoA (n-C16:0CoA) [chloroplast] <=> Palmitoyl-CoA (n-C16:0CoA) [eyespot]

12. retinal transport (eyespot) (RETINALts)
   all-trans-Retinal [chloroplast] <=> all-trans-Retinal [eyespot]